630129.0 (lanl/friendlyNets): Exchange and demand reactions
Organism: Bifidobacterium catenulatum subsp. kashiwanohense
72 reactions.

Boundary reactions, extracellular space, both ways: L-methionine R-oxide; Pb; Salicin; L-Proline; Na+; Cd2+; GLUM; D-Fructose; H2O; Cu2+; H+; L-Leucine; D-Mannitol; Cys-Gly; NH3; Ni2+; Maltose; K+; Glycerol; Phosphate; L-Methionine; Zn2+; Sucrose; Dulcose; L-Arginine; D-Methionine; N-Acetyl-D-glucosamine; Gly-Cys; Ursin; XAN; L-Asparagine; Allantoin; Riboflavin; Amylotriose; Sorbitol; Cytosine; D-Mannose; Thiamin; L-Tryptophan; Mn2+; Co2+; L-Methionine S-oxide; Cl-; Hg2+; D-Glucose; TRHL; HYXN; Mg; Maltohexaose; L-Tyrosine; L-Isoleucine; BIOT; Uracil; L-Glutamine; L-Valine; Thymine; L-Phenylalanine; Chitobiose; Ala-Ala; fe3; CO2.

Boundary reactions, cytosol, leaves the system: Biomass; glycogen(n-1); S-Adenosyl-4-methylthio-2-oxobutanoate.

Boundary reactions, extracellular space, enters the system: L-Histidine; GSH; Ca2+; 8-Amino-7-oxononanoate; Heme; Fe2+; 1,2-Diacyl-sn-glycerol dioctadecanoyl.

Boundary reactions, extracellular space, leaves the system: 7-8-Diaminononanoate.